Organism: Homo sapiens
Category: Metabolic

## Description
A triglyceride (TG, triacylglycerol, TAG, or triacylglyceride) is an ester derived from glycerol and three fatty acids. Triglycerides are the main constituents of body fat in humans and other animals, as well as vegetable fat. They are also present in the blood to enable the bidirectional transference of adipose fat and blood glucose from the liver, and are a major component of human skin oils. (Wikipedia) De novo biosynthesis of triglycerides is also known as the phosphatidic acid pathway, and it is mainly associated with the liver and adipose tissue. All membrane-localized enzymes are coloured dark green in the image. First, dihydroxyacetone phosphate (or glycerone phosphate) from glycolysis is used by the cytosolic enzyme glycerol-3-phosphate dehydrogenase [NAD(+)] to synthesize sn-glycerol 3-phosphate. Second, the mitochondrial outer membrane enzyme glycerol-3-phosphate acyltransferase esterifies an acyl-group to the sn-1 position of sn-glycerol 3-phosphate to form 1-acyl-sn-glycerol 3-phosphate (lysophosphatidic acid or LPA). The next three steps are localized to the endoplasmic reticulum membrane. The enzyme 1-acyl-sn-glycerol-3-phosphate acyltransferase converts LPA into phosphatidic acid (1,2-diacyl-sn-glycerol 3-phosphate) by esterifying an acyl-group to the sn-2 position of the glycerol backbone. Next, magnesium-dependent phosphatidate phosphatase catalyzes the conversion of phosphatidic acid into diacylglycerol. Last, the enzyme diacylglycerol O-acyltransferase synthesizes triacylglycerol from diacylglycerol and a fatty acyl-CoA.

## Reactions and transport
1. NADH + Dihydroxyacetone phosphate + Hydrogen Ion => NAD + Glycerol 3-phosphate; enzyme: Glycerol-3-phosphate dehydrogenase [NAD(+)], cytoplasmic (GPD1)
2. Gondoyl-CoA + Glycerol 3-phosphate => Coenzyme A + LPA(20:1(11Z)/0:0); enzyme: Glycerol-3-phosphate acyltransferase 1, mitochondrial (GPAM)
3. Nervonoyl-CoA + LPA(20:1(11Z)/0:0) => Coenzyme A + PA(20:1(11Z)/24:1(15Z)); enzyme: 1-acyl-sn-glycerol-3-phosphate acyltransferase alpha (AGPAT1)
4. Water + PA(20:1(11Z)/24:1(15Z)) => DG(20:1(11Z)/24:1(15Z)/0:0) + Phosphate; enzyme: Phosphatidate phosphatase LPIN1 (LPIN1)
5. DG(20:1(11Z)/24:1(15Z)/0:0) + Docosahexaenoyl-CoA => Coenzyme A + TG(20:1(11Z)/24:1(15Z)/22:6(4Z,7Z,10Z,13Z,16Z,19Z)); enzyme: Diacylglycerol O-acyltransferase 1 (DGAT1)

## Linked pathways
Glycolysis via Dihydroxyacetone phosphate

## Proteins
Glycerol-3-phosphate acyltransferase 1, mitochondrial (GPAM, Q9HCL2); Glycerol-3-phosphate dehydrogenase [NAD(+)], cytoplasmic (GPD1, P21695); 1-acyl-sn-glycerol-3-phosphate acyltransferase alpha (AGPAT1, Q99943); Diacylglycerol O-acyltransferase 1 (DGAT1, O75907); Phosphatidate phosphatase LPIN1 (LPIN1, Q14693)

## Metabolites
Coenzyme A; DG(20:1(11Z)/24:1(15Z)/0:0); Dihydroxyacetone phosphate; Docosahexaenoyl-CoA; Glycerol 3-phosphate; Gondoyl-CoA; Hydrogen Ion; LPA(20:1(11Z)/0:0); NAD; NADH; Nervonoyl-CoA; PA(20:1(11Z)/24:1(15Z)); Phosphate; TG(20:1(11Z)/24:1(15Z)/22:6(4Z,7Z,10Z,13Z,16Z,19Z)); Water

## References
PMID 18238778, PMID 21873652, PMID 16214399, PMID 8944226, PMID 24549054, PMID 7772607, PMID 14702039, PMID 17974005

Pathway: De Novo Triacylglycerol Biosynthesis TG(20:1(11Z)/24:1(15Z)/22:6(4Z,7Z,10Z,13Z,16Z,19Z)) (SMP0022802, PW023677)